D-Amino acid metabolism - Mesorhizobium sp. M9A.F.Ca.ET.002.03.1.2
KEGG pathway mesm00470
Organism: Mesorhizobium sp. M9A.F.Ca.ET.002.03.1.2 (Prokaryotes > Bacteria > Alphaproteobacteria > Mesorhizobium)
The steps and any description are KEGG's general ones. This genome's genes are matched to them by orthology.
Class: Metabolism > Metabolism of other amino acids

## Hydroxyproline degradation, trans-4-hydroxy-L-proline => 2-oxoglutarate (module M00948, partly present)
Step 1: Hydroxyproline <=> cis-4-Hydroxy-D-proline (R03296, EC 5.1.1.8). Catalysed by 4-hydroxyproline epimerase: EJ066_05310.
Step 2: cis-4-Hydroxy-D-proline => 1-Pyrroline-4-hydroxy-2-carboxylate. Reaction R11428. No gene is listed for this step.
Step 3: 1-Pyrroline-4-hydroxy-2-carboxylate => 2,5-Dioxopentanoate. 1-Pyrroline-4-hydroxy-2-carboxylate + H2O <=> 2,5-Dioxopentanoate + Ammonia (R02280, EC 3.5.4.22). Catalysed by 1-pyrroline-4-hydroxy-2-carboxylate deaminase: EJ066_05320.
Step 4: 2,5-Dioxopentanoate => 2-Oxoglutarate. Reaction R00264. No gene is listed for this step.

## Further reactions
D-Arginine => 5-Guanidino-2-oxopentanoate. D-Arginine + Acceptor + H2O <=> 5-Guanidino-2-oxopentanoate + Ammonia + Reduced acceptor (R11018, EC 1.4.99.6). Catalysed by D-arginine dehydrogenase: EJ066_08025.
D-Ornithine <=> 5-Amino-2-oxopentanoic acid. D-Ornithine + 2-Oxo acid <=> 5-Amino-2-oxopentanoic acid + D-Amino acid (R02459, EC 2.6.1.21). Catalysed by D-alanine transaminase: EJ066_23870.
D-Arginine <=> 5-Guanidino-2-oxopentanoate. D-Arginine + 2-Oxo acid <=> 5-Guanidino-2-oxopentanoate + D-Amino acid (R02924, EC 2.6.1.21). Catalysed by D-alanine transaminase: EJ066_23870.
L-Arginine <=> D-Arginine (R00567, EC 5.1.1.10). Catalysed by amino-acid racemase: EJ066_05600.
L-Alanine <=> D-Alanine (R00401, EC 5.1.1.1). Catalysed by alanine racemase: alr (EJ066_05360).
D-Alanine <=> Pyruvate. D-Alanine + 2-Oxoglutarate <=> Pyruvate + D-Glutamate (R01148, EC 2.6.1.21). Catalysed by D-alanine transaminase: EJ066_23870.
D-Alanine => D-Alanyl-D-alanine. ATP + 2 D-Alanine <=> ADP + Orthophosphate + D-Alanyl-D-alanine (R01150, EC 6.3.2.4). Catalysed by D-alanine-D-alanine ligase: EJ066_08845.
D-Alanine <=> Pyruvate. D-Amino acid + Pyruvate <=> 2-Oxo acid + D-Alanine (R01344, EC 2.6.1.21). Catalysed by D-alanine transaminase: EJ066_23870.
L-Aspartate <=> D-Aspartate (R00491, EC 5.1.1.13). Catalysed by aspartate racemase: EJ066_15430, EJ066_24800.
L-Glutamine <=> D-Glutamine (R00579, EC 5.1.1.10). Catalysed by amino-acid racemase: EJ066_05600.
D-Glutamine => D-Glutamate. D-Glutamine + H2O <=> D-Glutamate + Ammonia (R01579, EC 3.5.1.2). Catalysed by glutaminase: EJ066_24610; phosphoribosylformylglycinamidine synthase subunit PurQ / glutaminase: purQ (EJ066_21355).
D-Glutamate => UDP-N-acetylmuramoyl-L-alanyl-D-glutamate. ATP + UDP-N-acetylmuramoyl-L-alanine + D-Glutamate <=> ADP + Orthophosphate + UDP-N-acetylmuramoyl-L-alanyl-D-glutamate (R02783, EC 6.3.2.9). Catalysed by UDP-N-acetylmuramoylalanine--D-glutamate ligase: EJ066_26770.
N-Acetyl-D-glutamate <=> N-Acetyl-L-glutamate (R13097, EC 5.1.1.25). Catalysed by L-Ala-D/L-Glu epimerase / N-acetyl-D-glutamate racemase: EJ066_22510.
L-Glutamate <=> D-Glutamate (R00260, EC 5.1.1.3). Catalysed by glutamate racemase: EJ066_21185.
L-Serine <=> D-Serine (R00589, EC 5.1.1.10). Catalysed by amino-acid racemase: EJ066_05600.
L-Ornithine <=> D-Ornithine (R00672, EC 5.1.1.10, 5.1.1.12). Catalysed by ornithine racemase: EJ066_11525; amino-acid racemase: EJ066_05600.
D-Phenylalanine => Phenylpyruvate. D-Phenylalanine + H2O + Quinone <=> Phenylpyruvate + Ammonia + Hydroquinone (R01374, EC 1.4.5.1). Catalysed by D-amino-acid dehydrogenase: EJ066_05355, EJ066_11520.
D-Phenylalanine <=> Phenylpyruvate. D-Phenylalanine + 2-Oxoglutarate <=> Phenylpyruvate + D-Glutamate (R01582, EC 2.6.1.21). Catalysed by D-alanine transaminase: EJ066_23870.
L-Cysteine <=> D-Cysteine (R00903, EC 5.1.1.10). Catalysed by amino-acid racemase: EJ066_05600.
L-Proline <=> D-Proline (R01255, EC 5.1.1.4). Catalysed by proline racemase: EJ066_10315.
LL-2,6-Diaminoheptanedioate <=> meso-2,6-Diaminoheptanedioate (R02735, EC 5.1.1.7). Catalysed by diaminopimelate epimerase: EJ066_06595.
meso-2,6-Diaminoheptanedioate => L-Lysine. meso-2,6-Diaminoheptanedioate <=> L-Lysine + CO2 (R00451, EC 4.1.1.20). Catalysed by diaminopimelate decarboxylase: lysA (EJ066_03645).
L-Lysine <=> D-Lysine (R00460, EC 5.1.1.10). Catalysed by amino-acid racemase: EJ066_05600.
D-Lysine => 6-Amino-2-oxohexanoate. D-Lysine + 2-Oxo acid <=> 6-Amino-2-oxohexanoate + D-Amino acid (R02851, EC 2.6.1.21). Catalysed by D-alanine transaminase: EJ066_23870.
